unknown_taxon_SEED_model (freiburgermsu/CommScores): Valine, leucine and isoleucine biosynthesis
Organism: an organism or community that the file does not name
14 reactions and 26 genes.
The model file names no subsystems; reactions are grouped by the subsystem or pathway that their identifiers have in BiGG, VMH, KEGG or MetaCyc, so a group may be only a fragment of its pathway.

- NADP + 2,3-Dihydroxy-3-methylvalerate <-> NADPH + H+ + (R)-3-Hydroxy-3-methyl-2-oxopentanoate in the cytosol. 2 3 Dihydroxy 3 methylpentanoate NADP plus oxidoreductase isomerizing (EC 1.1.1.86), encoded by PAg3_S12_assembly.RAST.CDS.3308 or (PAg3_S12_assembly.RAST.CDS.3308 or PAg3_S12_assembly.RAST.CDS.3308_mRNA).
- 2-Aceto-2-hydroxybutanoate <-> (R)-3-Hydroxy-3-methyl-2-oxopentanoate in the cytosol. (S)-2-Aceto-2-hydroxybutanoate:NADP+ oxidoreductase (isomerizing) (EC 1.1.1.86, 5.4.99.3), encoded by PAg3_S12_assembly.RAST.CDS.3308 or (PAg3_S12_assembly.RAST.CDS.3308 or PAg3_S12_assembly.RAST.CDS.3308_mRNA).
- Pyruvate + L-Valine <-> L-Alanine + 3-Methyl-2-oxobutanoate in the cytosol. L-Valine:pyruvate aminotransferase (EC 2.6.1.66), encoded by PAg3_S12_assembly.RAST.CDS.3724 or PAg3_S12_assembly.RAST.CDS.3724_mRNA.
- H2O + Acetyl-CoA + 3-Methyl-2-oxobutanoate -> CoA + H+ + 2-Isopropylmalate in the cytosol. acetyl CoA 3 methyl 2 oxobutanoate C acetyltransferase thioester hydrolysing carboxymethyl forming (EC 2.3.3.13, 4.1.3.12), encoded by PAg3_S12_assembly.RAST.CDS.1252 or PAg3_S12_assembly.RAST.CDS.1252_mRNA or PAg3_S12_assembly.RAST.CDS.573 or PAg3_S12_assembly.RAST.CDS.573_mRNA.
- 2-Isopropylmalate <-> H2O + 2-Isopropylmaleate in the cytosol. 2-Isopropylmalate hydro-lyase (EC 4.2.1.33), encoded by (PAg3_S12_assembly.RAST.CDS.1249 or PAg3_S12_assembly.RAST.CDS.1249_mRNA) or (PAg3_S12_assembly.RAST.CDS.1250 or PAg3_S12_assembly.RAST.CDS.1250_mRNA).
- 3-Isopropylmalate <-> H2O + 2-Isopropylmaleate in the cytosol. 3-Isopropylmalate hydro-lyase (EC 4.2.1.33), encoded by (PAg3_S12_assembly.RAST.CDS.1249 or PAg3_S12_assembly.RAST.CDS.1249_mRNA) and (PAg3_S12_assembly.RAST.CDS.1250 or PAg3_S12_assembly.RAST.CDS.1250_mRNA).
- NAD + 3-Isopropylmalate <-> NADH + H+ + 2-isopropyl-3-oxosuccinate in the cytosol. 3-Isopropylmalate:NAD+ oxidoreductase (EC 1.1.1.85), encoded by PAg3_S12_assembly.RAST.CDS.1251 or PAg3_S12_assembly.RAST.CDS.1251_mRNA.
- H+ + 2-isopropyl-3-oxosuccinate -> CO2 + 4MOP in the cytosol. 2-Oxo-4-methyl-3-carboxypentanoate decarboxylation, encoded by unknown gene.
- 2,3-Dihydroxy-3-methylvalerate -> H2O + 3MOP in the cytosol. 2 3 Dihydroxy 3 methylpentanoate hydro lyase (EC 4.2.1.9), encoded by PAg3_S12_assembly.RAST.CDS.3305 or PAg3_S12_assembly.RAST.CDS.3305_mRNA.
- NADH + CO2 + 2-Oxobutyrate <-> NAD + D-erythro-3-Methylmalate in the cytosol. 2R 3S 3 methylmalate NAD plus oxidoreductase (EC 1.1.1.85), encoded by PAg3_S12_assembly.RAST.CDS.1251 or PAg3_S12_assembly.RAST.CDS.1251_mRNA.
- NADP + 2,3-Dihydroxy-isovalerate <-> NADPH + H+ + 2-Oxo-3-hydroxyisovalerate in the cytosol. 2 3 Dihydroxy 3 methylbutanoate NADP plus oxidoreductase isomerizing (EC 1.1.1.86), encoded by PAg3_S12_assembly.RAST.CDS.3308 or (PAg3_S12_assembly.RAST.CDS.3308 or PAg3_S12_assembly.RAST.CDS.3308_mRNA).
- Pyruvate + H+ + 2-Oxobutyrate -> CO2 + 2-Aceto-2-hydroxybutanoate in the cytosol. pyruvate 2 oxobutanoate acetaldehydetransferase decarboxylating (EC 2.2.1.6), encoded by (PAg3_S12_assembly.RAST.CDS.1254 or PAg3_S12_assembly.RAST.CDS.1254_mRNA or PAg3_S12_assembly.RAST.CDS.3303 or PAg3_S12_assembly.RAST.CDS.3303_mRNA) and (PAg3_S12_assembly.RAST.CDS.1253 or PAg3_S12_assembly.RAST.CDS.1253_mRNA or PAg3_S12_assembly.RAST.CDS.3302 or PAg3_S12_assembly.RAST.CDS.3302_mRNA) and (PAg3_S12_assembly.RAST.CDS.4111 or PAg3_S12_assembly.RAST.CDS.4111_mRNA).
- 2 Pyruvate + H+ -> CO2 + (2S)-2-hydroxy-2-methyl-3-oxobutanoate in the cytosol. pyruvate pyruvate acetaldehydetransferase decarboxylating (EC 2.2.1.6, 4.1.3.18), encoded by (PAg3_S12_assembly.RAST.CDS.1254 or PAg3_S12_assembly.RAST.CDS.1254_mRNA or PAg3_S12_assembly.RAST.CDS.3303 or PAg3_S12_assembly.RAST.CDS.3303_mRNA) and (PAg3_S12_assembly.RAST.CDS.1253 or PAg3_S12_assembly.RAST.CDS.1253_mRNA or PAg3_S12_assembly.RAST.CDS.3302 or PAg3_S12_assembly.RAST.CDS.3302_mRNA) and (PAg3_S12_assembly.RAST.CDS.4111 or PAg3_S12_assembly.RAST.CDS.4111_mRNA).
- (2R)-2,3-dihydroxy-3-methylbutanoate -> H2O + 3-Methyl-2-oxobutanoate in the cytosol. 2 3 Dihydroxy 3 methylbutanoate hydro lyase (EC 4.2.1.9), encoded by PAg3_S12_assembly.RAST.CDS.3305 or PAg3_S12_assembly.RAST.CDS.3305_mRNA.